AGORA2 Staphylococcus aureus M1244: Naphthalene degradation
Organism: Staphylococcus aureus M1244
3 reactions and 1 gene.

- 4-Hydroxymethylsalicylate + 2 proton + Nicotinamide adenine dinucleotide - reduced + O2 → 4-Hydroxymethylcatechol + Carbon dioxide + Water + Nicotinamide adenine dinucleotide in the cytosol. salicylate,NADH:oxygen oxidoreductase (EC 1.14.13.1), encoded by WWE_RS07650.
- 2 proton + m-Cresotic acid + Nicotinamide adenine dinucleotide - reduced + O2 → 4-Methylcatechol + Carbon dioxide + Water + Nicotinamide adenine dinucleotide in the cytosol. salicylate,NADH:oxygen oxidoreductase (EC 1.14.13.1), encoded by WWE_RS07650.
- 3-Methylsalicylate + 2 proton + Nicotinamide adenine dinucleotide - reduced + O2 → 3-Methylcatechol + Carbon dioxide + Water + Nicotinamide adenine dinucleotide in the cytosol. salicylate,NADH:oxygen oxidoreductase (EC 1.14.13.1), encoded by WWE_RS07650.